Rhodopseudomonas palustris CGA009 (ModelSEED/ProjectNotebooks): Thiamine metabolism
Organism: Rhodopseudomonas palustris CGA009
7 reactions and 6 genes.
The model file names no subsystems; reactions are grouped by the subsystem or pathway that their identifiers have in BiGG, VMH, KEGG or MetaCyc, so a group may be only a fragment of its pathway.

reaction | equation | compartment | EC | gene rule | PMID
ATP:thiamin pyrophosphotransferase | ATP + Thiamin <=> AMP + TPP | cytosol | 2.7.6.2 | GAP | -
ATP:thiamin-phosphate phosphotransferase | ATP + Thiamine phosphate <=> TPP + ADP | cytosol | 2.7.4.16 | peg_2716 | -
1-Deoxy-D-xylulose-5-phosphate pyruvate-lyase (carboxylating) | Glyceraldehyde3-phosphate + H+ + Pyruvate => 1-deoxy-D-xylulose5-phosphate + CO2 | cytosol | 2.2.1.7 | peg_949 | -
glycine oxidase | Glycine => Iminoglycine + 3 H+ | cytosol | 1.4.3.19 | peg_3554 | -
ATP:4-amino-5-hydroxymethyl-2-methylpyrimidine 5-phosphotransferase | ATP + Toxopyrimidine <=> 4-Amino-5-phosphomethyl-2-methylpyrimidine + ADP | cytosol | 2.7.1.49 | peg_3951 | -
ATP:4-amino-2-methyl-5-phosphomethylpyrimidine phosphotransferase | ATP + 4-Amino-5-phosphomethyl-2-methylpyrimidine <=> ADP + 4-Amino-2-methyl-5-diphosphomethylpyrimidine | cytosol | 2.7.4.7 | peg_3951 | -
2-Methyl-4-amino-5-hydroxymethylpyrimidine-diphosphate:4-methyl-5- | 4-Methyl-5--2-phosphoethyl-thiazole + H+ + 4-Amino-2-methyl-5-diphosphomethylpyrimidine <=> Thiamine phosphate + PPi | cytosol | 2.5.1.3 | peg_3557 | -